Leptospira_interrogans_serovar_Copenhageni_str._Fiocruz_L1-130_SEED_model (yw595/SEED): Reactions with no subsystem (part 2 of 3)
Organism: Leptospira interrogans serovar Copenhageni
400 reactions and 178 genes.

reaction | equation | compartment | EC | gene rule | PMID
rxn01465: (S)-Dihydroorotate amidohydrolase | H2O + S-Dihydroorotate ⇌ H+ + N-Carbamoyl-L-aspartate | cytosol | 3.5.2.3 | peg.558 | -
rxn01019: Carbamoyl-phosphate:L-ornithine carbamoyltransferase | Ornithine + Carbamoylphosphate → Phosphate + 2 H+ + Citrulline | cytosol | 2.1.3.3 | GAPFILLING | -
rxn09310: thiazole phosphate synthesis | ATP + L-Tyrosine + L-Cysteine + 1-deoxy-D-xylulose5-phosphate → H2O + CO2 + PPi + AMP + L-Alanine + 4-Methyl-5--2-phosphoethyl-thiazole + 4-Hydroxy-benzylalcohol | cytosol | - | (peg.3593) or (peg.3701) or (peg.618) | -
rxn12633: aminopeptidase | H2O + ala-L-asp-L ⇌ L-Alanine + L-Aspartate | cytosol | 3.4.13.18 | (peg.1074) or (peg.1461) or (peg.715) | -
rxn02286: UDP-N-acetylmuramate:L-alanine ligase (ADP-forming) | ATP + L-Alanine + UDP-MurNAc → ADP + Phosphate + H+ + UDP-N-acetylmuramoyl-L-alanine | cytosol | 6.3.2.8 | peg.1812 | -
rxn02008: UDP-N-acetylmuramoyl-L-alanine:D-glutamate ligase(ADP-forming) | ATP + D-Glutamate + UDP-N-acetylmuramoyl-L-alanine → ADP + Phosphate + H+ + UDP-N-acetylmuramoyl-L-alanyl-D-glutamate | cytosol | 6.3.2.9 | peg.2705 | -
rxn00262: L-Aspartic acid:oxygen oxidoreductase (deaminating) | H2O + O2 + L-Aspartate → NH3 + H2O2 + Oxaloacetate | cytosol | 1.4.3.2 | peg.2186 | -
rxn06077: L-methionine:oxidized-thioredoxin S-oxidoreductase | H2O + L-Methionine + trdox ⇌ L-Methionine S-oxide + trdrd | cytosol | 1.8.4.13 | peg.529 | -
rxn09296: hydrogen peroxide reductase (thioredoxin) | H2O2 + trdrd → 2 H2O + trdox | cytosol | 1.11.1.- | peg.1917 | -
rxn05232: Ribonucleotide reductase: ATP | ATP + trdrd → H2O + dATP + trdox | cytosol | 1.17.4.2 | GAPFILLING | -
rxn00839: ATP:nucleoside-diphosphate phosphatransferase | ATP + dADP ⇌ ADP + dATP | cytosol | 2.7.4.6 | peg.3231 | -
rxn05233: Ribonucleotide reductase: GDP | GDP + trdrd → H2O + dGDP + trdox | cytosol | 1.17.4.1 | GAPFILLING | -
rxn01353: ATP:nucleoside-diphosphate phosphatransferase | ATP + dGDP ⇌ ADP + dGTP | cytosol | 2.7.4.6 | peg.3231 | -
rxn05235: Ribonucleotide reductase: CTP | CTP + trdrd → H2O + dCTP + trdox | cytosol | 1.17.4.2 | GAPFILLING | -
rxn05209: Proton sodium antiport | H+ [cytosol] + Na+_Na [extracellular] ⇌ H+ [extracellular] + Na+_Na [cytosol] | several | - | peg.2201 | -
rxn05536: Dipeptide transport via ABC system (met-ala) | H2O [cytosol] + ATP [cytosol] + met-L-ala-L [extracellular] → ADP [cytosol] + Phosphate [cytosol] + H+ [cytosol] + met-L-ala-L [cytosol] | several | 3.A.1.5.- | (peg.1775) or (peg.517) or (peg.985) | -
rxn05537: Dipeptide transport via ABC system (gly-asp) | H2O [cytosol] + ATP [cytosol] + gly-asp-L [extracellular] → ADP [cytosol] + Phosphate [cytosol] + H+ [cytosol] + gly-asp-L [cytosol] | several | 3.6.3.23 | (peg.1775) or (peg.517) or (peg.985) | -
rxn10343: Mercury (Hg+2) ABC transporter | H2O [cytosol] + ATP [cytosol] + Hg2+ [cytosol] → ADP [cytosol] + Phosphate [cytosol] + H+ [cytosol] + Hg2+ [extracellular] | several | - | peg.2895 | -
rxn10310: isoheptadecanoyl-lipoteichoic acid synthesis (n=24), linked, N-acetylglucosamine substituted | 24 UDP-N-acetylglucosamine + Isoheptadecanoyllipoteichoic acid (n=24), linked, unsubstituted ⇌ 24 UDP + Isoheptadecanoyllipoteichoic acid (n=24), linked, N-acetyl-D-glucosamine | cytosol | 2.7.8.- | peg.818 | -
rxn05544: Dipeptide transport via ABC system (ala-leu) | H2O [cytosol] + ATP [cytosol] + Ala-Leu [extracellular] → ADP [cytosol] + Phosphate [cytosol] + H+ [cytosol] + Ala-Leu [cytosol] | several | 3.6.3.23, 3.A.1.5.- | (peg.1775) or (peg.517) or (peg.985) | -
rxn00303: ATP:GTP 3'-pyrophosphotransferase | ATP + GTP ⇌ AMP + Guanosine 5'-triphosphate,3'-diphosphate | cytosol | 2.7.6.5 | peg.984 | -
rxn05616: magnesium transport in/out via permease (no H+) | Mg_Mg [extracellular] → Mg_Mg [cytosol] | several | 1.A.35.-.- | (peg.1198) or (peg.1664) | -
rxn00702: CTP:D-glucose-1-phosphate cytidylyltransferase | CTP + Glucose-1-phosphate ⇌ PPi + CDP-glucose | cytosol | 2.7.7.33 | peg.2086 | -
rxn01750: CDPglucose 4,6-hydro-lyase | CDP-glucose → H2O + CDP-4-dehydro-6-deoxy-D-glucose | cytosol | 4.2.1.45 | peg.2085 | -
rxn02186: 2,3-Dihydroxy-3-methylbutanoate:NADP+ oxidoreductase (isomerizing) | NADPH + H+ + ALCTT ⇌ NADP + 2,3-Dihydroxy-isovalerate | cytosol | 1.1.1.86 | peg.3296 | -
rxn12848: Gly-Cys ABC transporters | H2O [cytosol] + ATP [cytosol] + Gly-Cys [extracellular] → ADP [cytosol] + Phosphate [cytosol] + Gly-Cys [cytosol] | several | 3.A.1.5.- | (peg.1775) or (peg.517) or (peg.985) | -
rxn08308: CDP-diacylglycerol synthetase (n-C14:1) | CTP + 1,2-ditetradec-7-enoyl-sn-glycerol 3-phosphate ⇌ PPi + CDP-1,2-ditetradec-7-enoylglycerol | cytosol | 2.7.7.41 | peg.832 | -
rxn09207: Phosphatidylserine syntase (n-C14:1) | L-Serine + CDP-1,2-ditetradec-7-enoylglycerol → CMP + H+ + phosphatidylserine ditetradec-7-enoyl | cytosol | 2.7.8.8 | peg.2235 | -
rxn10125: NAD(P) transhydrogenase | NADH [cytosol] + NADP [cytosol] + 2 H+ [extracellular] ⇌ NAD [cytosol] + NADPH [cytosol] + 2 H+ [cytosol] | several | 1.6.1.1 | (peg.279 and peg.280) or (peg.46) | -
rxn06526: NADPH:protein-disulfide oxidoreductase | NADP + Protein dithiol ⇌ NADPH + H+ + Protein disulfide | cytosol | 1.8.1.8 | peg.2336 | -
rxn03406: Undecaprenyl-diphospho-N-acetylmuramoyl-(N-acetylglucosamine)- | ATP + NH3 + Undecaprenyl-diphospho-N-acetylmuramoyl-(N-acetylglucosamine)-L-alanyl-D-glutamyl-L-lysyl-D-alanyl-D-alanine → ADP + Phosphate + H+ + Undecaprenyl-diphospho-N-acetylmuramoyl-(N-acetylglucosamine)-L-alanyl-D-glutaminyl-L-lysyl-D-alanyl-D-alanine | cytosol | 6.3.1.2 | peg.2339 | -
rxn05422: 10-methyl-3-oxo-undecanoyl-ACP:NADP+ oxidoreductase | NADPH + H+ + 10-methyl-3-oxo-undecanoyl-ACP ⇌ NADP + 10-methyl-3-hydroxy-undecanoyl-ACP | cytosol | 1.1.1.0 | (peg.1115) or (peg.3456) | -
rxn07584: ATP:lipoate adenylyltransferase | ATP + H+ + Lipoate ⇌ PPi + Lipoyl-AMP | cytosol | 2.7.7.63 | peg.2266 | -
rxn05542: Dipeptide transport via ABC system (ala-gly) | H2O [cytosol] + ATP [cytosol] + L-alanylglycine [extracellular] → ADP [cytosol] + Phosphate [cytosol] + H+ [cytosol] + L-alanylglycine [cytosol] | several | 3.6.3.23, 3.A.1.5.- | (peg.1775) or (peg.517) or (peg.985) | -
rxn08180: Biotin synthase | S-Adenosyl-L-methionine + S + Dethiobiotin → L-Methionine + H+ + BIOT + 5'-Deoxyadenosine | cytosol | 2.8.1.6 | peg.1729 | -
rxn05229: NCAIR synthetase and NCAIR mutase | ATP + H2CO3 + AIR → ADP + Phosphate + H+ + 5'-Phosphoribosyl-4-carboxy-5-aminoimidazole | cytosol | - | peg.2226 and peg.2227 | -
rxn05397: 11-methyl-3-oxo-dodecanoyl-ACP:NADP+ oxidoreductase | NADPH + H+ + 11-methyl-3-oxo-dodecanoyl-ACP ⇌ NADP + 11-methyl-3-hydroxy-dodecanoyl-ACP | cytosol | 1.1.1.0 | (peg.1115) or (peg.3456) | -
rxn10042: ATP synthase (four protons for one ATP) | ADP [cytosol] + Phosphate [cytosol] + 4 H+ [extracellular] ⇌ H2O [cytosol] + ATP [cytosol] + 3 H+ [cytosol] | several | 3.6.3.14, 7.1.2.2 | peg.1206 and peg.1207 and peg.1208 and peg.1209 and peg.1210 and peg.1211 and peg.1212 and peg.1213 | -
rxn05426: 12-methyl-3-oxo-tridecanoyl-ACP:NADP+ oxidoreductase | NADPH + H+ + 12-methyl-3-oxo-tridecanoyl-ACP ⇌ NADP + 12-methyl-3-hydroxy-tridecanoyl-ACP | cytosol | 1.1.1.0 | (peg.1115) or (peg.3456) | -
rxn03245: (S)-Hydroxydecanoyl-CoA hydro-lyase | (S)-Hydroxydecanoyl-CoA ⇌ H2O + (2E)-Decenoyl-CoA | cytosol | 4.2.1.17 | (peg.2423) or (peg.2645) or (peg.66) | -
rxn10012: acyl-CoA dehydrogenase (decanoyl-CoA) | NADH + H+ + (2E)-Decenoyl-CoA → NAD + Decanoyl-CoA | cytosol | 1.3.99.3 | (peg.567) or (peg.944) | -
rxn03446: O-Phospho-4-hydroxy-L-threonine phospho-lyase (adding water) | H2O + 4-(Phosphonooxy)-threonine → Phosphate + H+ + 4-Hydroxy-L-threonine | cytosol | 4.2.3.1 | peg.468 | -
rxn02853: Imidazole acetaldehyde:NAD+ oxidoreductase | H2O + NAD + Imidazole acetaldehyde ⇌ NADH + 2 H+ + 4-Imidazoleacetate | cytosol | 1.2.1.3 | peg.2681 | -
rxn05364: 6-methyl-3-oxo-octanoyl-ACP:NADP+ oxidoreductase | NADPH + H+ + 6-methyl-3-oxo-octanoyl-ACP ⇌ NADP + 6-methyl-3-hydroxy-octanoyl-ACP | cytosol | 1.1.1.0 | (peg.1115) or (peg.3456) | -
rxn05372: 10-methyl-3-oxo-dodecanoyl-ACP:NADP+ oxidoreductase | NADPH + H+ + 10-methyl-3-oxo-dodecanoyl-ACP ⇌ NADP + 10-methyl-3-hydroxy-dodecanoyl-ACP | cytosol | 1.1.1.0 | (peg.1115) or (peg.3456) | -
rxn00242: Guanosine-3',5'-bis(diphosphate) 3'-pyrophosphohydrolase | H2O + Guanosine 3',5'-bis(diphosphate) → PPi + GDP | cytosol | 3.1.7.2 | peg.984 | -
rxn10147: Cob(1)alamin transport via ABC system | H2O [cytosol] + ATP [cytosol] + Cbl [extracellular] → ADP [cytosol] + Phosphate [cytosol] + H+ [cytosol] + Cbl [cytosol] | several | 3.6.3.33 | peg.1309 | -
rxn10225: isohexadecanoyl-phosphatidate cytidylyltransferase | CTP + 1,2-diisohexadecanoyl-sn-glycerol 3-phosphate ⇌ PPi + CDP-1,2-diisohexadecanoylglycerol | cytosol | 2.7.7.41 | peg.832 | -
rxn10231: isohexadecanoyl-CDPdiacylglycerol-serine O-phosphatidyltransferase | L-Serine + CDP-1,2-diisohexadecanoylglycerol → CMP + H+ + Diisohexadecanoylphosphatidylserine | cytosol | 2.7.8.8 | peg.2235 | -
rxn10168: Potassium ABC transporter | H2O [cytosol] + ATP [cytosol] + K+ [extracellular] → ADP [cytosol] + Phosphate [cytosol] + H+ [cytosol] + K+ [cytosol] | several | 3.6.3.10, 3.6.3.12, 7.2.2.d | peg.964 and peg.965 and peg.966 | -
rxn08311: CDP-diacylglycerol synthetase (n-C18:0) | CTP + 1,2-dioctadecanoyl-sn-glycerol 3-phosphate ⇌ PPi + CDP-1,2-dioctadecanoylglycerol | cytosol | 2.7.7.41 | peg.832 | -
rxn09210: Phosphatidylserine syntase (n-C18:0) | L-Serine + CDP-1,2-dioctadecanoylglycerol → CMP + H+ + phosphatidylserine dioctadecanoyl | cytosol | 2.7.8.8 | peg.2235 | -
rxn05430: 14-methyl-3-oxo-pentadecanoyl-ACP:NADP+ oxidoreductase | NADPH + H+ + 14-methyl-3-oxo-pentadecanoyl-ACP ⇌ NADP + 14-methyl-3-hydroxy-pentadecanoyl-ACP | cytosol | 1.1.1.0 | (peg.1115) or (peg.3456) | -
rxn10113: cytochrome oxidase bo3 (ubiquinol-8: 2.5 protons) | 0.5 O2 [cytosol] + 2.5 H+ [cytosol] + Ubiquinol-8 [cytosol] → H2O [cytosol] + 2.5 H+ [extracellular] + Ubiquinone-8 [cytosol] | several | - | peg.1940 | -
rxn08307: CDP-diacylglycerol synthetase (n-C14:0) | CTP + 1,2-ditetradecanoyl-sn-glycerol 3-phosphate ⇌ PPi + CDP-1,2-ditetradecanoylglycerol | cytosol | 2.7.7.41 | peg.832 | -
rxn09206: Phosphatidylserine syntase (n-C14:0) | L-Serine + CDP-1,2-ditetradecanoylglycerol → CMP + H+ + phosphatidylserine ditetradecanoyl | cytosol | 2.7.8.8 | peg.2235 | -
rxn03903: UDPMurAc(oyl-L-Ala-D-gamma-Glu-L-Lys-D-Ala-D-Ala):undecaprenyl- | Undecaprenylphosphate + UDPMurAc(oyl-L-Ala-D-gamma-Glu-L-Lys-D-Ala-D-Ala) ⇌ UMP + MurAc(oyl-L-Ala-D-gamma-Glu-L-Lys-D-Ala-D-Ala)-diphospho- undecaprenol | cytosol | 2.7.8.13 | peg.1815 | -
rxn00119: ATP:nucleoside-phosphate phosphotransferase | ATP + UMP ⇌ ADP + UDP | cytosol | 2.7.4.4 | peg.829 | -
rxn08040: UDP-N-acetylglucosamine:undecaprenylphosphate N-acetylglucosamine -1-phosphate transferase | UDP-N-acetylglucosamine + Undecaprenylphosphate ⇌ UMP + Undecaprenyl diphospho N-acetyl-glucosamine | cytosol | 2.7.8.33 | peg.818 | -
rxn03904: UDPMurAc(oyl-L-Ala-D-gamma-Glu-L-Lys-D-Ala-D-Ala):undecaprenyl- | Undecaprenylphosphate + UDP-N-acetylmuramoyl-L-alanyl-D-glutamyl-6-carboxy-L-lysyl-D-alanyl- D-alanine ⇌ UMP + Undecaprenyl-diphospho-N-acetylmuramoyl-L-alanyl-D-glutamyl-meso-2-6-diaminopimeloyl-D-alanyl-D-alanine | cytosol | 2.7.8.13 | peg.1815 | -
rxn03408: UDP-N-acetylglucosamine-N-acetylmuramyl-(pentapeptide)pyrophosphoryl-undecaprenol N-acetylglucosamine transferase | UDP-N-acetylglucosamine + Undecaprenyl-diphospho-N-acetylmuramoyl-L-alanyl-D-glutamyl-meso-2-6-diaminopimeloyl-D-alanyl-D-alanine ⇌ UDP + Undecaprenyl-diphospho-N-acetylmuramoyl--N-acetylglucosamine-L-ala-D-glu-meso-2-6-diaminopimeloyl-D-ala-D-ala | cytosol | 2.4.1.227 | peg.1813 | -
rxn03409: Undecaprenyl-diphospho-N-acetylmuramoyl-(N-acetylglucosamine)- | ATP + NH3 + Undecaprenyl-diphospho-N-acetylmuramoyl--N-acetylglucosamine-L-ala-D-glu-meso-2-6-diaminopimeloyl-D-ala-D-ala → ADP + Phosphate + H+ + Undecaprenyl-diphospho-N-acetylmuramoyl-(N-acetylglucosamine)-L-alanyl-D-glutaminyl-meso-2,6-diaminopimeloyl-D-alanyl-D-alanine | cytosol | 6.3.1.2 | peg.2339 | -
rxn03933: UDP-N-acetylglucosamine-N-acetylmuramyl-(pentapeptide)pyrophosphoryl-undecaprenol N-acetylglucosamine transferase | UDP-N-acetylglucosamine + MurAc(oyl-L-Ala-D-gamma-Glu-L-Lys-D-Ala-D-Ala)-diphospho- undecaprenol ⇌ UDP + Undecaprenyl-diphospho-N-acetylmuramoyl-(N-acetylglucosamine)-L-alanyl-gamma-D-glutamyl-L-lysyl-D-alanyl-D-alanine | cytosol | 2.4.1.227 | peg.1813 | -
rxn03407: Undecaprenyl-diphospho-N-acetylmuramoyl-(N-acetylglucosamine)- | ATP + NH3 + Undecaprenyl-diphospho-N-acetylmuramoyl-(N-acetylglucosamine)-L-alanyl-gamma-D-glutamyl-L-lysyl-D-alanyl-D-alanine → ADP + Phosphate + H+ + Undecaprenyl-diphospho-N-acetylmuramoyl-(N-acetylglucosamine)-L-alanyl-D-isoglutaminyl-L-lysyl-D-alanyl-D-alanine | cytosol | 6.3.1.2 | peg.2339 | -
rxn10043: cytochrome-c oxidase (H+/e- = 2) | 0.5 O2 [cytosol] + 6 H+ [cytosol] + 2 Cytochrome c2+ [cytosol] ⇌ H2O [cytosol] + 4 H+ [extracellular] + 2 Cytochrome c3+ [cytosol] | several | 1.9.3.1 | peg.199 and peg.200 and peg.201 | -
rxn05315: ZN2t4 | Zn2+ [cytosol] + H+ [extracellular] + K+ [extracellular] ⇌ Zn2+ [extracellular] + H+ [cytosol] + K+ [cytosol] | several | - | (peg.1666) or (peg.3113) | -
rxn05145: Orthophosphate-ABC transport | H2O [cytosol] + ATP [cytosol] + Phosphate [extracellular] ⇌ ADP [cytosol] + 2 Phosphate [cytosol] + H+ [cytosol] | several | 3.6.3.27, 3.A.1.7.-, 7.3.2.1 | peg.3617 | -
rxn05176: Thiosulfate-ABC transport | H2O [cytosol] + ATP [cytosol] + H2S2O3 [extracellular] → ADP [cytosol] + Phosphate [cytosol] + H+ [cytosol] + H2S2O3 [cytosol] | several | 3.6.3.25, 7.3.2.d | (peg.2454) or (peg.2457) | -
rxn05555: iron (II) transport via ABC system | H2O [cytosol] + ATP [cytosol] + Fe2+ [extracellular] → ADP [cytosol] + Phosphate [cytosol] + H+ [cytosol] + Fe2+ [cytosol] | several | - | peg.1365 | -
rxn00056: Fe(II):oxygen oxidoreductase | O2 + 4 H+ + 4 Fe2+ ⇌ 2 H2O + 4 fe3 | cytosol | 1.16.3.1 | peg.590 | -
rxn03241: (S)-3-Hydroxytetradecanoyl-CoA hydro-lyase | (S)-3-Hydroxytetradecanoyl-CoA ⇌ H2O + (2E)-Tetradecenoyl-CoA | cytosol | 4.2.1.17 | (peg.2423) or (peg.2645) or (peg.66) | -
rxn10014: acyl-CoA dehydrogenase (tetradecanoyl-CoA) | NADH + H+ + (2E)-Tetradecenoyl-CoA → NAD + Myristoyl-CoA | cytosol | 1.3.99.3 | (peg.567) or (peg.944) | -
rxn08306: CDP-diacylglycerol synthetase (n-C12:0) | CTP + 1,2-didodecanoyl-sn-glycerol 3-phosphate ⇌ PPi + CDP-1,2-didodecanoylglycerol | cytosol | 2.7.7.41 | peg.832 | -
rxn09205: Phosphatidylserine syntase (n-C12:0) | L-Serine + CDP-1,2-didodecanoylglycerol → CMP + H+ + phosphatidylserine didodecanoyl | cytosol | 2.7.8.8 | peg.2235 | -
rxn05535: Dipeptide transport via ABC system (gly-met) | H2O [cytosol] + ATP [cytosol] + Gly-Met [extracellular] → ADP [cytosol] + Phosphate [cytosol] + H+ [cytosol] + Gly-Met [cytosol] | several | 3.6.3.23, 3.A.1.5.- | (peg.1775) or (peg.517) or (peg.985) | -
rxn05360: 4-methyl-3-oxo-hexanoyl-ACP:NADP+ oxidoreductase | NADPH + H+ + 4-methyl-3-oxo-hexanoyl-ACP ⇌ NADP + 4-methyl-3-hydroxy-hexanoyl-ACP | cytosol | 1.1.1.0 | (peg.1115) or (peg.3456) | -
rxn12851: Gly-Try ABC transporters | H2O [cytosol] + ATP [cytosol] + Gly-Tyr [extracellular] → ADP [cytosol] + Phosphate [cytosol] + Gly-Tyr [cytosol] | several | 3.A.1.5.- | (peg.1775) or (peg.517) or (peg.985) | -
rxn05153: Sulfate-ABC transport | H2O [cytosol] + ATP [cytosol] + Sulfate [extracellular] → ADP [cytosol] + Phosphate [cytosol] + Sulfate [cytosol] + H+ [cytosol] | several | 3.6.3.25 | peg.2454 and peg.2455 and peg.2456 and peg.2457 | -
rxn09240: Sulfate adenyltransferase | H2O + ATP + GTP + Sulfate ⇌ Phosphate + PPi + GDP + APS | cytosol | 2.7.7.4 | peg.3275 and peg.3276 | -
rxn05651: sulfate transport in via proton symport | Sulfate [extracellular] + H+ [extracellular] ⇌ Sulfate [cytosol] + H+ [cytosol] | several | 2.A.53.-.- | UNIVERSAL | -
rxn00295: UDP-N-acetyl-D-glucosamine 4-epimerase | UDP-N-acetylglucosamine ⇌ UDP-N-acetyl-D-galactosamine | cytosol | 5.1.3.7 | (peg.194) or (peg.2111) or (peg.2134) or (peg.2137) | -
rxn10122: NADH dehydrogenase (ubiquinone-8 & 3.5 protons) | NADH [cytosol] + 4.5 H+ [cytosol] + Ubiquinone-8 [cytosol] ⇌ NAD [cytosol] + 3.5 H+ [extracellular] + Ubiquinol-8 [cytosol] | several | 1.6.5.3 | peg.137 and peg.138 and peg.2661 and peg.2662 and peg.2663 and peg.2664 and peg.2665 and peg.2666 and peg.2667 and peg.2668 and peg.2669 and peg.2670 and peg.2671 and peg.2672 | -
rxn01851: 4-aminobutanal:NAD+ 1-oxidoreductase | H2O + NAD + 4-Aminobutanal ⇌ NADH + 2 H+ + GABA | cytosol | 1.2.1.3 | peg.2681 | -
rxn01459: 4-Aminobutyraldehyde:NAD+ oxidoreductase | H2O + NADP + 4-Aminobutanal ⇌ NADPH + 2 H+ + GABA | cytosol | 1.2.1.3 | peg.2681 | -
rxn05247: FACOAL140(ISO) | ATP + CoA + H+ + fa1 → PPi + AMP + fa1coa | cytosol | 6.2.1.3 | peg.3466 | -
rxn04454 | Isochorismate → Pyruvate + SALC | cytosol | 4.1.99.- | peg.186 | -
rxn00745: Phosphoenolpyruvate:glycerone phosphotransferase | Phosphoenolpyruvate + Glycerone ⇌ Pyruvate + Glycerone-phosphate | cytosol | 2.7.1.121 | peg.1590 | -
rxn05607: maltose transport via PEP:Pyr PTS | Phosphoenolpyruvate [cytosol] + Maltose [extracellular] ⇌ Pyruvate [cytosol] + maltose-6-phosphate [cytosol] | several | - | peg.1590 | -
rxn05485: N-Acetyl-D-glucosamine transport via PEP:Pyr PTS | Phosphoenolpyruvate [cytosol] + N-Acetyl-D-glucosamine [extracellular] ⇌ Pyruvate [cytosol] + N-Acetyl-D-glucosamine 6-phosphate [cytosol] | several | - | peg.1590 | -
rxn05567: Galactitol transport via PEP:Pyr PTS | Phosphoenolpyruvate [cytosol] + Dulcose [extracellular] ⇌ Pyruvate [cytosol] + Galactitol 1-phosphate [cytosol] | several | - | peg.1590 | -
rxn10175: Fructose transport via PEP:Pyr PTS (f6p generating) | Phosphoenolpyruvate [cytosol] + D-Fructose [extracellular] ⇌ Pyruvate [cytosol] + D-fructose-6-phosphate [cytosol] | several | - | peg.1590 | -
rxn05610: D-mannose transport via PEP:Pyr PTS | Phosphoenolpyruvate [cytosol] + D-Mannose [extracellular] ⇌ Pyruvate [cytosol] + D-mannose-6-phosphate [cytosol] | several | - | peg.1590 | -
rxn05569: D-glucosamine transport via PEP:Pyr PTS | Phosphoenolpyruvate [cytosol] + GLUM [extracellular] ⇌ Pyruvate [cytosol] + D-Glucosamine phosphate [cytosol] | several | - | peg.1590 | -
rxn10183: N-acetyl-D-mannosamine transport via PTS | Phosphoenolpyruvate [cytosol] + N-Acetyl-D-mannosamine [extracellular] ⇌ Pyruvate [cytosol] + N-Acetylmannosamine 6-phosphate [cytosol] | several | - | peg.1590 | -
rxn05617: mannitol transport via PEP:Pyr PTS | Phosphoenolpyruvate [cytosol] + D-Mannitol [extracellular] ⇌ Pyruvate [cytosol] + D-mannitol-1-phosphate [cytosol] | several | - | peg.1590 | -
rxn05655: sucrose transport via PEP:Pyr PTS | Phosphoenolpyruvate [cytosol] + Sucrose [extracellular] ⇌ Pyruvate [cytosol] + 6-Phosphosucrose [cytosol] | several | - | peg.1590 | -
rxn05226: Glucose-phosphotransferase (PTS) system | D-Glucose [extracellular] + Phosphoenolpyruvate [cytosol] ⇌ Pyruvate [cytosol] + D-glucose-6-phosphate [cytosol] | several | - | peg.1590 | -
rxn05560: D-fructose transport via PEP:Pyr PTS | Phosphoenolpyruvate [cytosol] + D-Fructose [extracellular] ⇌ Pyruvate [cytosol] + D-fructose-1-phosphate [cytosol] | several | - | peg.1590 | -
rxn02005: trehalose transport via PEP:Pyr PTS | Phosphoenolpyruvate [cytosol] + TRHL [extracellular] ⇌ Pyruvate [cytosol] + Trehalose 6-phosphate [cytosol] | several | 2.7.1.69 | peg.1590 | -
rxn10184: D-sorbitol transport via PEP:Pyr PTS | Phosphoenolpyruvate [cytosol] + Sorbitol [extracellular] ⇌ Pyruvate [cytosol] + Sorbitol 6-phosphate [cytosol] | several | - | peg.1590 | -
rxn01977: alpha-D-Glucose 6-phosphate ketol-isomerase | D-glucose-6-phosphate ⇌ beta-D-Glucose 6-phosphate | cytosol | 5.1.3.15 | peg.3014 | -
rxn00704: alpha-D-Glucose 1-phosphate 1,6-phosphomutase | Glucose-1-phosphate ⇌ D-glucose-6-phosphate | cytosol | 5.4.2.5 | peg.431 | -
rxn01485: D-Glucosamine 1-phosphate 1,6-phosphomutase | D-Glucosamine1-phosphate ⇌ D-Glucosamine phosphate | cytosol | 5.4.2.2 | GAPFILLING | -
rxn00743: Glycerone phosphate phosphohydrolase (alkaline optimum) | H2O + Glycerone-phosphate → Phosphate + H+ + Glycerone | cytosol | 3.1.3.1 | peg.3300 | -
rxn05543: Dipeptide transport via ABC system (ala-his) | H2O [cytosol] + ATP [cytosol] + Ala-His [extracellular] → ADP [cytosol] + Phosphate [cytosol] + H+ [cytosol] + Ala-His [cytosol] | several | 3.6.3.23, 3.A.1.5.- | (peg.1775) or (peg.517) or (peg.985) | -
rxn10473: chlorideion transport out via diffusion | Cl- [extracellular] ⇌ Cl- [cytosol] | several | - | (peg.1094) or (peg.3267) | -
rxn01103: 3-Phospho-D-glyceroyl phosphate phosphohydrolase | H2O + 1,3-Bisphospho-D-glycerate → Phosphate + 2 H+ + 3-Phosphoglycerate | cytosol | 3.6.1.7 | peg.3086 | -
rxn08975: NADH dehydrogenase (ubiquinone-8 ) | NADH + H+ + Ubiquinone-8 → NAD + Ubiquinol-8 | cytosol | 1.6.5.2, 1.6.5.3, 1.6.5.9 | peg.3420 | -
rxn10314: anteisopentadecanoyl-lipoteichoic acid synthesis (n=24), linked, N-acetylglucosamine substituted | 24 UDP-N-acetylglucosamine + Anteisopentadecanoyllipoteichoic acid (n=24), linked, unsubstituted ⇌ 24 UDP + Anteisopentadecanoyllipoteichoic acid (n=24), linked, N-acetyl-D-glucosamine | cytosol | 2.7.8.- | peg.818 | -
rxn05534: Dipeptide transport via ABC system (gly-glu) | H2O [cytosol] + ATP [cytosol] + gly-glu-L [extracellular] → ADP [cytosol] + Phosphate [cytosol] + H+ [cytosol] + gly-glu-L [cytosol] | several | - | (peg.1775) or (peg.517) or (peg.985) | -
rxn08309: CDP-diacylglycerol synthetase (n-C16:0) | CTP + 1,2-dihexadecanoyl-sn-glycerol 3-phosphate ⇌ PPi + CDP-1,2-dihexadecanoylglycerol | cytosol | 2.7.7.41 | peg.832 | -
rxn09208: Phosphatidylserine syntase (n-C16:0) | L-Serine + CDP-1,2-dihexadecanoylglycerol → CMP + H+ + phosphatidylserine dihexadecanoyl | cytosol | 2.7.8.8 | peg.2235 | -
rxn03240: (S)-3-Hydroxyhexadecanoyl-CoA hydro-lyase | (S)-3-Hydroxyhexadecanoyl-CoA ⇌ H2O + (2E)-Hexadecenoyl-CoA | cytosol | 4.2.1.17 | (peg.2423) or (peg.2645) or (peg.66) | -
rxn05732: acyl-CoA dehydrogenase (hexadecanoyl-CoA) | NADH + H+ + (2E)-Hexadecenoyl-CoA → NAD + Palmitoyl-CoA | cytosol | 1.3.99.3 | (peg.567) or (peg.944) | -
rxn05414: 6-methyl-3-oxo-heptanoyl-ACP:NADP+ oxidoreductase | NADPH + H+ + 6-methyl-3-oxo-heptanoyl-ACP ⇌ NADP + 6-methyl-3-hydroxy-heptanoyl-ACP | cytosol | 1.1.1.0 | (peg.1115) or (peg.3456) | -
rxn05461: 3-Hydroxyoctodecanoyl-ACP:NADP+ oxidoreductase | NADPH + H+ + 3-Oxooctodecanoyl-ACP ⇌ NADP + 3-Hydroxyoctodecanoyl-ACP | cytosol | 1.1.1.0 | (peg.1115) or (peg.3456) | -
rxn08312: CDP-diacylglycerol synthetase (n-C18:1) | CTP + 1,2-dioctadec-11-enoyl-sn-glycerol 3-phosphate ⇌ PPi + CDP-1,2-dioctadec-11-enoylglycerol | cytosol | 2.7.7.41 | peg.832 | -
rxn09211: Phosphatidylserine syntase (n-C18:1) | L-Serine + CDP-1,2-dioctadec-11-enoylglycerol → CMP + H+ + phosphatidylserine dioctadec-11-enoyl | cytosol | 2.7.8.8 | peg.2235 | -
rxn12849: Gly-Leu ABC transporters | H2O [cytosol] + ATP [cytosol] + Gly-Leu [extracellular] → ADP [cytosol] + Phosphate [cytosol] + Gly-Leu [cytosol] | several | 3.A.1.5.- | (peg.1775) or (peg.517) or (peg.985) | -
rxn05405: 15-methyl-3-oxo-hexa-decanoyl-ACP:NADP+ oxidoreductase | NADPH + H+ + 15-methyl-3-oxo-hexa-decanoyl-ACP ⇌ NADP + 15-methyl-3-hydroxy-hexa-decanoyl-ACP | cytosol | 1.1.1.0 | (peg.1115) or (peg.3456) | -
rxn05368: 8-methyl-3-oxo-decanoyl-ACP:NADP+ oxidoreductase | NADPH + H+ + 8-methyl-3-oxo-decanoyl-ACP ⇌ NADP + 8-methyl-3-hydroxy-decanoyl-ACP | cytosol | 1.1.1.0 | (peg.1115) or (peg.3456) | -
rxn00872: Butanoyl-CoA:oxygen 2-oxidoreductase | FAD + Butyryl-CoA ⇌ Crotonyl-CoA + FADH2 | cytosol | 1.3.3.6 | (peg.352) or (peg.567) or (peg.944) | -
rxn05410: 4-methyl-3-oxo-pentanoyl-ACP:NADP+ oxidoreductase | NADPH + H+ + 4-methyl-3-oxo-pentanoyl-ACP ⇌ NADP + 4-methyl-3-hydroxy-pentanoyl-ACP | cytosol | 1.1.1.0 | (peg.1115) or (peg.3456) | -
rxn10344: Lead (Pb+2) ABC transporter | H2O [cytosol] + ATP [cytosol] + Pb [cytosol] → ADP [cytosol] + Phosphate [cytosol] + H+ [cytosol] + Pb [extracellular] | several | - | peg.2895 | -
rxn10474: cobalt transport in/out via permease (no H+) | Co2+ [extracellular] → Co2+ [cytosol] | several | - | peg.1198 | -
rxn05533: Dipeptide transport via ABC system (ala-asp) | H2O [cytosol] + ATP [cytosol] + ala-L-asp-L [extracellular] → ADP [cytosol] + Phosphate [cytosol] + H+ [cytosol] + ala-L-asp-L [cytosol] | several | 3.6.3.23, 3.A.1.5.- | (peg.1775) or (peg.517) or (peg.985) | -
rxn10315: isohexadecanoyl-lipoteichoic acid synthesis (n=24), linked, N-acetylglucosamine substituted | 24 UDP-N-acetylglucosamine + Isohexadecanoyllipoteichoic acid (n=24), linked, unsubstituted ⇌ 24 UDP + Isohexadecanoyllipoteichoic acid (n=24), linked, N-acetyl-D-glucosamine | cytosol | 2.7.8.- | peg.818 | -
rxn00105: ATP:nicotinamide-nucleotide adenylyltransferase | ATP + Nicotinamide ribonucleotide ⇌ NAD + PPi | cytosol | 2.7.7.18 | peg.2689 | -
rxn05418: 8-methyl-3-oxo-nonanoyl-ACP:NADP+ oxidoreductase | NADPH + H+ + 8-methyl-3-oxo-nonanoyl-ACP ⇌ NADP + 8-methyl-3-hydroxy-nonanoyl-ACP | cytosol | 1.1.1.0 | (peg.1115) or (peg.3456) | -
rxn10309: stearoyl-lipoteichoic acid synthesis (n=24), linked, N-acetylglucosamine substituted | 24 UDP-N-acetylglucosamine + Stearoyllipoteichoic acid (n=24), linked, unsubstituted ⇌ 24 UDP + Stearoyllipoteichoic acid (n=24), linked, N-acetyl-D-glucosamine | cytosol | 2.7.8.- | peg.818 | -
rxn10224: anteisopentadecanoyl-phosphatidate cytidylyltransferase | CTP + 1,2-dianteisopentadecanoyl-sn-glycerol 3-phosphate ⇌ PPi + CDP-1,2-dianteisopentadecanoylglycerol | cytosol | 2.7.7.41 | peg.832 | -